AGORA2 Dorea longicatena DSM 13814: Butanoate metabolism
Organism: Dorea longicatena DSM 13814
3 reactions and 2 genes.

reaction | equation | compartment | EC | gene rule | PMID
4-Hydroxybutanoate:NAD+ oxidoreductase | 4-Hydroxybutanoate + NAD+ <-> H+ + NADH + Succinic semialdehyde | cytosol | 1.1.1.61 | 411462.6.peg.1889 | -
Acetyl-CoA:acetoacetyl-CoA transferase, reversible | Acetoacetyl-CoA + Acetate <-> Acetoacetate + Acetyl-CoA | cytosol | 2.8.3.8 | 411462.6.peg.2 | -
Acetyl-CoA:butyrate-CoA transferase, reversible | Acetate + Butanoyl-CoA <-> Acetyl-CoA + Butyrate | cytosol | 2.8.3.8 | 411462.6.peg.2 | -